# Arginine and proline metabolism - Amycolatopsis sp. cg5
KEGG pathway amyo00330
Organism: Amycolatopsis sp. cg5
Derived from the reference map by orthology, which does not show that the pathway is active here.
Only part of this genome's gene assignments is listed here.
Class: Metabolism > Amino acid metabolism

Reactions
- L-Glutamate => L-Glutamyl 5-phosphate. ATP + L-Glutamate <=> ADP + L-Glutamyl 5-phosphate (R00239, EC 2.7.2.11). Catalysed by glutamate 5-kinase: proB (AB5J62_09715).
- L-Arginine => L-Ornithine. L-Arginine + 2 H2O <=> L-Ornithine + CO2 + 2 Ammonia (R13308, EC 3.5.3.27). Catalysed by arginine dihydrolase: ddaH (AB5J62_01780).
